DF (cumbof/muODE): protocatechuate degradation I (meta-cleavage pathway)
Organism: an organism or community that the file does not name
4 reactions and 5 genes.

- H+ + Oxaloacetate -> CO2 + Pyruvate in the cytosol. oxaloacetate carboxy-lyase (pyruvate-forming) (EC 1.1.1.38), encoded by CP102279_1_1377 or CP102279_1_1378 or CP102279_1_2176 or CP102279_1_637.
- (2R)-2-hydroxy-4-oxopentanedioate <-> Pyruvate + Glyoxalate in the cytosol. D-4-Hydroxy-2-oxoglutarate glyoxylate-lyase (EC 4.1.1.112), encoded by CP102279_1_1377 or CP102279_1_1378 or CP102279_1_364 or CP102279_1_637.
- H+ + enol-Oxaloacetate -> CO2 + Pyruvate in the cytosol. 2-Hydroxyethylenedicarboxylate carboxy-lyase (pyruvate-forming) (EC 4.1.1.112), encoded by CP102279_1_1377 or CP102279_1_1378 or CP102279_1_637.
- H+ + Methyloxaloacetate -> CO2 + 2-Oxobutyrate in the cytosol. methyloxaloacetate carboxy-lyase (2-oxobutanoate-forming) (EC 4.1.1.112), encoded by CP102279_1_1377 or CP102279_1_1378 or CP102279_1_637.

Genes: CP102279_1_1377, CP102279_1_1378, CP102279_1_2176, CP102279_1_637, CP102279_1_364